1950234.0 (lanl/friendlyNets): Biotin metabolism
Organism: Caryophanales bacterium UBA1106
4 reactions and 1 gene.
The model file names no subsystems; reactions are grouped by the subsystem or pathway that their identifiers have in BiGG, VMH, KEGG or MetaCyc, so a group may be only a fragment of its pathway.

reaction | equation | compartment | EC | gene rule | PMID
rxn00792_c0: Biotin:CoA ligase (AMP-forming) | BIOT + ATP => PPi + Biotinyl-5-AMP | cytosol | 6.2.1.11, 6.3.4.10, 6.3.4.11 | MCI7212747.1 | -
rxn06864_c0: Biotinyl-5'-AMP:apo-[carboxylase] ligase (AMP-forming) | Biotinyl-5-AMP + Apo-[carboxylase] <=> AMP + H+ + Holo-[carboxylase] | cytosol | 6.3.4.10, 6.3.4.11, 6.3.4.15 | MCI7212747.1 | -
rxn02312_c0: S-Adenosyl-L-methionine:8-amino-7-oxononanoate aminotransferase | 8-Amino-7-oxononanoate + S-Adenosyl-L-methionine => 7-8-Diaminononanoate + S-Adenosyl-4-methylthio-2-oxobutanoate | cytosol | 2.6.1.62 | - | -
rxn02277_c0: 7,8-Diaminononanoate:carbon-dioxide cyclo-ligase | ATP + CO2 + 7-8-Diaminononanoate => ADP + Phosphate + 3 H+ + Dethiobiotin | cytosol | 6.3.3.3 | - | -